choline biosynthesis I in Ectocarpus
Subsystem of 16bestgem Ectocarpus sp7, a genome-scale metabolic model of Ectocarpus. It holds 5 reactions and 11 genes.

1. ATP:ethanolamine O-phosphotransferase (ETHANOLAMINE-KINASE-RXN)
   ethanolamine + ATP → H+ + O-phosphoethanolamine + ADP  (cytosol)
   Genes: (Ec_16_004110_1) or (Ec_07_001220_1) or (Ec_11_002500_1) or (Ec_26_006270_1) or (Ec_07_001220_1 and Ec_26_006270_1) or (Ec_26_000850_1)

2. phosphoethanolamine N-methyltransferase (2.1.1.103-RXN)
   S-adenosyl-L-methionine + O-phosphoethanolamine → S-adenosyl-L-homocysteine + N-methylethanolamine phosphate + H+  (cytosol)
   Genes: (Ec_21_003900_1 and Ec_18_000910_1) or (Ec_19_004260_1) or (Ec_01_005600_1)

3. phosphoethanolamine N-methyltransferase (RXN-5642)
   S-adenosyl-L-methionine + N-methylethanolamine phosphate → H+ + N-dimethylethanolamine phosphate + S-adenosyl-L-homocysteine  (cytosol)
   Genes: (Ec_19_004260_1) or (Ec_21_003900_1 and Ec_18_000910_1) or (Ec_01_005600_1)

4. phosphoethanolamine N-methyltransferase (RXN-5643)
   S-adenosyl-L-methionine + N-dimethylethanolamine phosphate → H+ + phosphocholine + S-adenosyl-L-homocysteine  (cytosol)
   Genes: (Ec_21_003900_1 and Ec_18_000910_1) or (Ec_19_004260_1) or (Ec_01_005600_1)

5. Phosphocholine phosphohydrolase (RXN-5647)
   phosphocholine + H2O → choline + phosphate  (cytosol)
   Genes: Ec_08_005840_1 and Ec_08_005840_3